One subsystem of Path2Models BMID000000142413, a genome-scale metabolic model of Corynebacterium pseudotuberculosis CIP 52.97: 9 reactions and 8 genes.
The model assigns no subsystems; reactions are grouped by the KEGG pathway of their KEGG reaction, so a group may be only a fragment of its pathway. Arrows are two-way because the pipeline did not curate directions.

1. sn-Glycero-3-phosphoethanolamine glycerophosphohydrolase, EC 3.1.4.2, 3.1.4.46
   H2O + sn-glycero-3-phosphoethanolamine zwitterion ⇌ H(+) + ethanolamine + sn-glycerol 3-phosphate(2-)  (intracellular)
   Genes: CpCIP5297_1993 or CpCIP5297_2016

2. sn-Glycerol-3-phosphate:NAD+ 2-oxidoreductase, EC 1.1.1.261, 1.1.1.8, 1.1.1.94
   H(+) + NADH(2-) + glycerone phosphate ⇌ sn-glycerol 3-phosphate(2-) + NAD(+)  (intracellular)
   Genes: CpCIP5297_0932

3. sn-Glycerol-3-phosphate:NADP+ 2-oxidoreductase, EC 1.1.1.261, 1.1.1.94
   H(+) + NADPH + glycerone phosphate ⇌ NADP(+) + sn-glycerol 3-phosphate(2-)  (intracellular)
   Genes: CpCIP5297_0932

4. sn-Glycerol-3-phosphate:(acceptor) 2-oxidoreductase, EC 1.1.5.3, 1.1.99.5
   H(+) + sn-glycerol 3-phosphate(2-) + FAD ⇌ H(+) + FADH2 + glycerone phosphate  (intracellular)
   Genes: CpCIP5297_1887

5. sn-Glycero-3-phosphocholine glycerophosphohydrolase, EC 3.1.4.2, 3.1.4.46
   H2O + L-alpha-glycerophosphocholine ⇌ H(+) + sn-glycerol 3-phosphate(2-) + choline  (intracellular)
   Genes: CpCIP5297_1993 or CpCIP5297_2016

6. CDP-diacylglycerol:sn-glycerol-3-phosphate 3-phosphatidyltransferase, EC 2.7.8.5
   H(+) + CMP + 3-(3-sn-phosphatidyl)-sn-glycerol 1-phosphate ⇌ a CDP-diacylglycerol + sn-glycerol 3-phosphate(2-)  (intracellular)
   Genes: CpCIP5297_1205 or CpCIP5297_1278

7. CTP:phosphatidate cytidyltransferase, EC 2.7.7.41
   H(+) + diphosphate(3-) + a CDP-diacylglycerol ⇌ H(+) + a 1,2-diacylglycerol-3-phosphate + CTP(3-)  (intracellular)
   Genes: CpCIP5297_1328

8. CDP-diacylglycerol:phosphatidylglycerol 3-phosphatidyltransferase, EC 2.7.8.-, 2.7.8.5
   H(+) + CMP + a cardiolipin ⇌ a CDP-diacylglycerol + sn-glycerol 3-phosphate(2-)  (intracellular)
   Genes: CpCIP5297_1845

9. R07390, EC 2.7.8.-
   alditol + a cardiolipin ⇌ 2 sn-glycerol 3-phosphate(2-)  (intracellular)
   Genes: CpCIP5297_1845

Genes: CpCIP5297_1993, CpCIP5297_2016, CpCIP5297_0932, CpCIP5297_1887, CpCIP5297_1328, CpCIP5297_1205, CpCIP5297_1278, CpCIP5297_1845

Subsystem: Glycerophospholipid metabolism